Metabolic pathways - Hydrogenobacter thermophilus (part 2 of 5)
KEGG pathway hte01100
Organism: Hydrogenobacter thermophilus (Prokaryotes > Bacteria > Aquificota > Hydrogenobacter)
Derived from the reference map by orthology, which does not show that the pathway is active here.

Threonine biosynthesis, aspartate => homoserine => threonine (module M00018, complete in this genome):
Step 3: L-Aspartate 4-semialdehyde <=> L-Homoserine. L-Homoserine + NAD+ <=> L-Aspartate 4-semialdehyde + NADH + H+ (R01773, EC 1.1.1.3). Catalysed by homoserine dehydrogenase: Hydth_0311. Alternatively: L-Homoserine + NADP+ <=> L-Aspartate 4-semialdehyde + NADPH + H+ (R01775, EC 1.1.1.3). Catalysed by homoserine dehydrogenase: Hydth_0311.
Step 4: L-Homoserine <=> O-Phospho-L-homoserine. ATP + L-Homoserine <=> ADP + O-Phospho-L-homoserine (R01771, EC 2.7.1.39). Catalysed by homoserine kinase: Hydth_1461.
Step 5: O-Phospho-L-homoserine <=> L-Threonine. O-Phospho-L-homoserine + H2O <=> L-Threonine + Orthophosphate (R01466, EC 4.2.3.1). Catalysed by threonine synthase: Hydth_1358, Hydth_1407.

Pyrimidine deoxyribonucleotide biosynthesis, UDP => dTTP (module M00938, complete in this genome):
Step 1: UDP <=> dUDP. Reaction R02018 (Hydth_0025, Hydth_0026), as in step 7 of module M00053.
Step 2: dUDP <=> dUTP. Reaction R02331 (Hydth_0067), as in step 8 of module M00053.
Step 3: dUTP <=> dUMP. dUTP + H2O <=> dUMP + Diphosphate (R02100, EC 3.6.1.23). Catalysed by dUTP diphosphatase: Hydth_1167.
Step 4: dUMP <=> dTMP. 5,10-Methylenetetrahydrofolate + dUMP + NADPH + H+ <=> Tetrahydrofolate + dTMP + NADP+ (R06613, EC 2.1.1.148). Catalysed by thymidylate synthase (FAD): Hydth_1360.
Step 5: dTMP <=> dTDP. ATP + dTMP <=> ADP + dTDP (R02094, EC 2.7.4.9). Catalysed by dTMP kinase: Hydth_1657.
Step 6: dTDP <=> dTTP. ATP + dTDP <=> ADP + dTTP (R02093, EC 2.7.4.6). Catalysed by nucleoside-diphosphate kinase: Hydth_0067.

Ornithine biosynthesis, glutamate => ornithine (module M00028, complete in this genome):
Step 1: L-Glutamate <=> N-Acetyl-L-glutamate. Acetyl-CoA + L-Glutamate <=> CoA + N-Acetyl-L-glutamate (R00259, EC 2.3.1.1). Catalysed by amino-acid N-acetyltransferase: Hydth_0374; glutamate N-acetyltransferase / amino-acid N-acetyltransferase: Hydth_0828.
Step 2: N-Acetyl-L-glutamate <=> N-Acetyl-L-glutamate 5-phosphate. ATP + N-Acetyl-L-glutamate <=> ADP + N-Acetyl-L-glutamate 5-phosphate (R02649, EC 2.7.2.8). Catalysed by acetylglutamate kinase: Hydth_0293.
Step 3: N-Acetyl-L-glutamate 5-phosphate <=> N-Acetyl-L-glutamate 5-semialdehyde. N-Acetyl-L-glutamate 5-semialdehyde + Orthophosphate + NADP+ <=> N-Acetyl-L-glutamate 5-phosphate + NADPH + H+ (R03443, EC 1.2.1.38). Catalysed by N-acetyl-gamma-glutamyl-phosphate reductase: Hydth_0574.
Step 4: N-Acetyl-L-glutamate 5-semialdehyde <=> N-Acetylornithine. N-Acetylornithine + 2-Oxoglutarate <=> N-Acetyl-L-glutamate 5-semialdehyde + L-Glutamate (R02283, EC 2.6.1.11). Catalysed by acetylornithine/N-succinyldiaminopimelate aminotransferase: Hydth_0423.
Step 5: N-Acetylornithine <=> L-Ornithine. N-Acetylornithine + L-Glutamate <=> L-Ornithine + N-Acetyl-L-glutamate (R02282, EC 2.3.1.35). Catalysed by glutamate N-acetyltransferase / amino-acid N-acetyltransferase: Hydth_0828.

Guanine ribonucleotide biosynthesis, IMP => GDP,GTP (module M00050, complete in this genome):
Step 1: IMP <=> Xanthosine 5'-phosphate. IMP + NAD+ + H2O <=> Xanthosine 5'-phosphate + NADH + H+ (R01130, EC 1.1.1.205). Catalysed by IMP dehydrogenase: Hydth_0318.
Step 2: Xanthosine 5'-phosphate <=> GMP. ATP + Xanthosine 5'-phosphate + Ammonia <=> AMP + Diphosphate + GMP (R01230, EC 6.3.5.2). Catalysed by GMP synthase (glutamine-hydrolysing): Hydth_1306. Alternatively: ATP + Xanthosine 5'-phosphate + L-Glutamine + H2O <=> AMP + Diphosphate + GMP + L-Glutamate (R01231, EC 6.3.5.2). Catalysed by GMP synthase (glutamine-hydrolysing): Hydth_1306.
Step 3: GMP <=> GDP. ATP + GMP <=> ADP + GDP (R00332, EC 2.7.4.8). Catalysed by guanylate kinase: Hydth_0166.
Step 4: GDP <=> GTP. ATP + GDP <=> ADP + GTP (R00330, EC 2.7.4.6). Catalysed by nucleoside-diphosphate kinase: Hydth_0067.

Pyrimidine ribonucleotide biosynthesis, UMP => UDP/UTP,CDP/CTP (module M00052, complete in this genome):
Step 1: UMP <=> UDP. ATP + UMP <=> ADP + UDP (R00158, EC 2.7.4.22). Catalysed by uridylate kinase: Hydth_0691.
Step 2: UDP <=> UTP. ATP + UDP <=> ADP + UTP (R00156, EC 2.7.4.6). Catalysed by nucleoside-diphosphate kinase: Hydth_0067.
Step 3: UTP <=> CTP. ATP + UTP + Ammonia <=> ADP + Orthophosphate + CTP (R00571, EC 6.3.4.2). Catalysed by CTP synthase: Hydth_1443. Alternatively: ATP + UTP + L-Glutamine + H2O <=> ADP + Orthophosphate + CTP + L-Glutamate (R00573, EC 6.3.4.2). Catalysed by CTP synthase: Hydth_1443.
Step 4: CTP <=> CDP. ATP + CDP <=> ADP + CTP (R00570, EC 2.7.4.6). Catalysed by nucleoside-diphosphate kinase: Hydth_0067.

NAD biosynthesis, aspartate => quinolinate => NAD (module M00115, complete in this genome):
Step 1: L-Aspartate <=> Iminoaspartate. L-Aspartate + Oxygen <=> Iminoaspartate + Hydrogen peroxide (R00481, EC 1.4.3.16). Catalysed by L-aspartate oxidase: Hydth_0321.
Step 2: Iminoaspartate <=> Quinolinate. Quinolinate + 2 H2O + Orthophosphate <=> Iminoaspartate + Glycerone phosphate (R04292, EC 2.5.1.72). Catalysed by quinolinate synthase: Hydth_0070.
Step 3: Quinolinate <=> Nicotinate D-ribonucleotide. Nicotinate D-ribonucleotide + Diphosphate + CO2 <=> Quinolinate + 5-Phospho-alpha-D-ribose 1-diphosphate (R03348, EC 2.4.2.19). Catalysed by nicotinate-nucleotide pyrophosphorylase (carboxylating): Hydth_0638.
Step 4: Nicotinate D-ribonucleotide <=> Deamino-NAD+. ATP + Nicotinate D-ribonucleotide <=> Diphosphate + Deamino-NAD+ (R03005, EC 2.7.7.18). Catalysed by nicotinate-nucleotide adenylyltransferase: Hydth_1499.
Step 5: Deamino-NAD+ <=> NAD+. ATP + Deamino-NAD+ + L-Glutamine + H2O <=> AMP + Diphosphate + NAD+ + L-Glutamate (R00257, EC 6.3.5.1). Catalysed by NAD+ synthase (glutamine-hydrolysing): Hydth_0424.

Pantothenate biosynthesis, valine/L-aspartate => pantothenate (module M00119, complete in this genome):
Step 1: L-Valine <=> 3-Methyl-2-oxobutanoic acid. Reaction R01214 (Hydth_0233), as in step 5 of module M00019.
Step 2: 3-Methyl-2-oxobutanoic acid <=> 2-Dehydropantoate. 5,10-Methylenetetrahydrofolate + 3-Methyl-2-oxobutanoic acid + H2O <=> Tetrahydrofolate + 2-Dehydropantoate (R01226, EC 2.1.2.11). Catalysed by 3-methyl-2-oxobutanoate hydroxymethyltransferase: Hydth_1038.
Step 3: 2-Dehydropantoate <=> (R)-Pantoate. (R)-Pantoate + NADP+ <=> 2-Dehydropantoate + NADPH + H+ (R02472, EC 1.1.1.169). Catalysed by 2-dehydropantoate 2-reductase: Hydth_1256.
Step 4: New starting compound: L-Aspartate <=> beta-Alanine. L-Aspartate <=> beta-Alanine + CO2 (R00489, EC 4.1.1.11). Catalysed by aspartate 1-decarboxylase: Hydth_0667.
Step 5: (R)-Pantoate + beta-Alanine <=> Pantothenate. ATP + (R)-Pantoate + beta-Alanine <=> AMP + Diphosphate + Pantothenate (R02473, EC 6.3.2.1). Catalysed by pantoate--beta-alanine ligase: Hydth_0645.

Coenzyme A biosynthesis, pantothenate => CoA (module M00120, complete in this genome):
Step 1: Pantothenate <=> D-4'-Phosphopantothenate. ATP + Pantothenate <=> ADP + D-4'-Phosphopantothenate (R03018, EC 2.7.1.33). Catalysed by type III pantothenate kinase: Hydth_1460.
Step 2: D-4'-Phosphopantothenate <=> (R)-4'-Phosphopantothenoyl-L-cysteine. CTP + D-4'-Phosphopantothenate + L-Cysteine <=> CMP + Diphosphate + (R)-4'-Phosphopantothenoyl-L-cysteine (R04231, EC 6.3.2.5). Catalysed by phosphopantothenoylcysteine decarboxylase / phosphopantothenate---cysteine ligase: Hydth_1717.
Step 3: (R)-4'-Phosphopantothenoyl-L-cysteine <=> Pantetheine 4'-phosphate. (R)-4'-Phosphopantothenoyl-L-cysteine <=> Pantetheine 4'-phosphate + CO2 (R03269, EC 4.1.1.36). Catalysed by phosphopantothenoylcysteine decarboxylase / phosphopantothenate---cysteine ligase: Hydth_1717.
Step 4: Pantetheine 4'-phosphate <=> Dephospho-CoA. ATP + Pantetheine 4'-phosphate <=> Diphosphate + Dephospho-CoA (R03035, EC 2.7.7.3). Catalysed by pantetheine-phosphate adenylyltransferase: Hydth_0683.
Step 5: Dephospho-CoA <=> CoA. ATP + Dephospho-CoA <=> ADP + CoA (R00130, EC 2.7.1.24). Catalysed by dephospho-CoA kinase: Hydth_0960.

Biotin biosynthesis, pimeloyl-ACP/CoA => biotin (module M00123, complete in this genome):
Step 1: Pimeloyl-[acyl-carrier protein] <=> 8-Amino-7-oxononanoate. Pimeloyl-[acyl-carrier protein] + L-Alanine <=> 8-Amino-7-oxononanoate + Acyl-carrier protein + CO2 (R10124, EC 2.3.1.47). Catalysed by 8-amino-7-oxononanoate synthase: Hydth_1343.
Step 2: New starting compound: Pimeloyl-CoA <=> 8-Amino-7-oxononanoate. Pimeloyl-CoA + L-Alanine <=> 8-Amino-7-oxononanoate + CoA + CO2 (R03210, EC 2.3.1.47). Catalysed by 8-amino-7-oxononanoate synthase: Hydth_1343.
Step 3: 8-Amino-7-oxononanoate <=> 7,8-Diaminononanoate. S-Adenosyl-L-methionine + 8-Amino-7-oxononanoate <=> S-Adenosyl-4-methylthio-2-oxobutanoate + 7,8-Diaminononanoate (R03231, EC 2.6.1.62). Catalysed by adenosylmethionine---8-amino-7-oxononanoate aminotransferase: Hydth_0098.
Step 4: 7,8-Diaminononanoate <=> Dethiobiotin. ATP + 7,8-Diaminononanoate + CO2 <=> ADP + Orthophosphate + Dethiobiotin (R03182, EC 6.3.3.3). Catalysed by dethiobiotin synthetase: Hydth_1246.
Step 5: Dethiobiotin <=> Biotin. Dethiobiotin + Sulfur donor + 2 S-Adenosyl-L-methionine + 2 e- + 2 H+ <=> Biotin + 2 L-Methionine + 2 5'-Deoxyadenosine (R01078, EC 2.8.1.6). Catalysed by biotin synthase: Hydth_1264.

Molybdenum cofactor biosynthesis, GTP => molybdenum cofactor (module M00880, complete in this genome):
Step 1: GTP <=> (8S)-3',8-Cyclo-7,8-dihydroguanosine 5'-triphosphate. GTP + S-Adenosyl-L-methionine + Reduced acceptor <=> (8S)-3',8-Cyclo-7,8-dihydroguanosine 5'-triphosphate + 5'-Deoxyadenosine + L-Methionine + Acceptor (R09394, EC 4.1.99.22). Catalysed by GTP 3',8-cyclase: Hydth_1176.
Step 2: (8S)-3',8-Cyclo-7,8-dihydroguanosine 5'-triphosphate <=> Precursor Z. (8S)-3',8-Cyclo-7,8-dihydroguanosine 5'-triphosphate + H2O <=> Precursor Z + Diphosphate (R11372, EC 4.6.1.17). Catalysed by cyclic pyranopterin monophosphate synthase: Hydth_1160.
Step 3: Precursor Z <=> Molybdopterin. Precursor Z + 2 Thiocarboxy-[sulfur-carrier protein] <=> Molybdopterin + 2 Sulfur-carrier protein (R09395, EC 2.8.1.12). Catalysed by molybdopterin synthase catalytic subunit: Hydth_1177.
Step 4: Molybdopterin <=> Adenylated molybdopterin. ATP + Molybdopterin <=> Diphosphate + Adenylated molybdopterin (R09726, EC 2.7.7.75). Catalysed by molybdopterin adenylyltransferase: Hydth_0973.
Step 5: Adenylated molybdopterin <=> Molybdoenzyme molybdenum cofactor. Adenylated molybdopterin + Molybdate <=> Molybdoenzyme molybdenum cofactor + AMP + H2O (R09735, EC 2.10.1.1). Catalysed by molybdopterin molybdotransferase: Hydth_0606.

Adenine ribonucleotide biosynthesis, IMP => ADP,ATP (module M00049, complete in this genome):
Step 1: IMP <=> N6-(1,2-Dicarboxyethyl)-AMP. GTP + IMP + L-Aspartate <=> GDP + Orthophosphate + N6-(1,2-Dicarboxyethyl)-AMP (R01135, EC 6.3.4.4). Catalysed by adenylosuccinate synthase: Hydth_0418.
Step 2: N6-(1,2-Dicarboxyethyl)-AMP <=> AMP. N6-(1,2-Dicarboxyethyl)-AMP <=> Fumarate + AMP (R01083, EC 4.3.2.2). Catalysed by adenylosuccinate lyase: Hydth_1412.
Step 3: AMP <=> ADP. ATP + AMP <=> 2 ADP (R00127, EC 2.7.4.3). Catalysed by adenylate kinase: Hydth_0723.
Step 4: ADP <=> ATP. ATP + NDP <=> ADP + Nucleoside triphosphate (R00331, EC 2.7.4.6). Catalysed by nucleoside-diphosphate kinase: Hydth_0067.

CMP-KDO biosynthesis, ribulose-5P => CMP-KDO (module M00063, complete in this genome):
Step 1: D-Ribulose 5-phosphate <=> D-Arabinose 5-phosphate. D-Arabinose 5-phosphate <=> D-Ribulose 5-phosphate (R01530, EC 5.3.1.13). Catalysed by arabinose-5-phosphate isomerase: Hydth_1600.
Step 2: D-Arabinose 5-phosphate <=> 3-Deoxy-D-manno-octulosonate 8-phosphate. 3-Deoxy-D-manno-octulosonate 8-phosphate + Orthophosphate <=> Phosphoenolpyruvate + D-Arabinose 5-phosphate + H2O (R03254, EC 2.5.1.55). Catalysed by 2-dehydro-3-deoxyphosphooctonate aldolase (KDO 8-P synthase): Hydth_1415.
Step 3: 3-Deoxy-D-manno-octulosonate 8-phosphate <=> 3-Deoxy-D-manno-octulosonate. 3-Deoxy-D-manno-octulosonate 8-phosphate + H2O <=> 3-Deoxy-D-manno-octulosonate + Orthophosphate (R03350, EC 3.1.3.45). Catalysed by 3-deoxy-D-manno-octulosonate 8-phosphate phosphatase (KDO 8-P phosphatase): Hydth_1718.
Step 4: 3-Deoxy-D-manno-octulosonate <=> CMP-3-deoxy-D-manno-octulosonate. CTP + 3-Deoxy-D-manno-octulosonate <=> Diphosphate + CMP-3-deoxy-D-manno-octulosonate (R03351, EC 2.7.7.38). Catalysed by 3-deoxy-manno-octulosonate cytidylyltransferase (CMP-KDO synthetase): Hydth_1827.

Glycine cleavage system (module M00621, complete in this genome):
Step 1: Glycine + Lipoylprotein <=> [Protein]-S8-aminomethyldihydrolipoyllysine + CO2 (R03425, EC 1.4.4.2). Catalysed by glycine cleavage system P protein (glycine dehydrogenase) subunit 1: Hydth_1524; glycine cleavage system P protein (glycine dehydrogenase) subunit 2: Hydth_0567.
Step 2: [Protein]-S8-aminomethyldihydrolipoyllysine + Tetrahydrofolate <=> Dihydrolipoylprotein + 5,10-Methylenetetrahydrofolate + Ammonia (R04125, EC 2.1.2.10). Catalysed by glycine cleavage system T protein (aminomethyltransferase): Hydth_0608.
Step 3: Dihydrolipoylprotein <=> Lipoylprotein. Dihydrolipoylprotein + NAD+ <=> Lipoylprotein + NADH + H+ (R03815, EC 1.8.1.4). Catalysed by dihydrolipoyl dehydrogenase: Hydth_1201, Hydth_1484.
Step 4: From the substrate of step 2: Glycine + Tetrahydrofolate <=> Ammonia + 5,10-Methylenetetrahydrofolate. Glycine + Tetrahydrofolate + NAD+ <=> 5,10-Methylenetetrahydrofolate + Ammonia + CO2 + NADH + H+ (R01221, EC 1.4.1.27). Catalysed by glycine cleavage system P protein (glycine dehydrogenase) subunit 1: Hydth_1524; glycine cleavage system P protein (glycine dehydrogenase) subunit 2: Hydth_0567; dihydrolipoyl dehydrogenase: Hydth_1201, Hydth_1484; glycine cleavage system T protein (aminomethyltransferase): Hydth_0608; glycine cleavage system H protein: Hydth_0930, Hydth_1279, Hydth_1523, Hydth_1856, Hydth_1859.

Leucine biosynthesis, 2-oxoisovalerate => 2-oxoisocaproate (module M00432, complete in this genome):
Step 1: 3-Methyl-2-oxobutanoic acid + Acetyl-CoA <=> alpha-Isopropylmalate. alpha-Isopropylmalate + CoA <=> Acetyl-CoA + 3-Methyl-2-oxobutanoic acid + H2O (R01213, EC 2.3.3.13). Catalysed by 2-isopropylmalate synthase: Hydth_0813, Hydth_1352.
Step 2: alpha-Isopropylmalate => (2R,3S)-3-Isopropylmalate. alpha-Isopropylmalate <=> 2-Isopropylmaleate + H2O (R03968, EC 4.2.1.33). Catalysed by 3-isopropylmalate/(R)-2-methylmalate dehydratase large subunit: Hydth_1884; 3-isopropylmalate/(R)-2-methylmalate dehydratase small subunit: Hydth_0689. Then: (2R,3S)-3-Isopropylmalate <=> 2-Isopropylmaleate + H2O (R04001, EC 4.2.1.33). Catalysed by 3-isopropylmalate/(R)-2-methylmalate dehydratase large subunit: Hydth_1884; 3-isopropylmalate/(R)-2-methylmalate dehydratase small subunit: Hydth_0689.
Step 3: (2R,3S)-3-Isopropylmalate <=> 4-Methyl-2-oxopentanoate. (2R,3S)-3-Isopropylmalate + NAD+ <=> (2S)-2-Isopropyl-3-oxosuccinate + NADH + H+ (R04426, EC 1.1.1.85). Catalysed by 3-isopropylmalate dehydrogenase: Hydth_1514. Then: 4-Methyl-2-oxopentanoate + CO2 <=> (2S)-2-Isopropyl-3-oxosuccinate (R01652). Non-enzymatic.

Fatty acid biosynthesis, initiation (module M00082, complete in this genome):
Step 1: Acetyl-CoA <=> Malonyl-CoA. ATP + Acetyl-CoA + HCO3- <=> ADP + Orthophosphate + Malonyl-CoA (R00742, EC 6.4.1.2). Catalysed by acetyl-CoA carboxylase, biotin carboxylase subunit: Hydth_1899; acetyl-CoA carboxylase carboxyl transferase subunit alpha: Hydth_0259; acetyl-CoA carboxylase carboxyl transferase subunit beta: Hydth_1611; acetyl-CoA carboxylase biotin carboxyl carrier protein: Hydth_1690.
Step 2: Malonyl-CoA <=> Malonyl-[acyl-carrier protein]. Malonyl-CoA + Acyl-carrier protein <=> CoA + Malonyl-[acyl-carrier protein] (R01626, EC 2.3.1.39). Catalysed by [acyl-carrier-protein] S-malonyltransferase: Hydth_0472.
Step 3: From the substrate of step 1: Acetyl-CoA <=> Acetyl-[acyl-carrier protein]. Reaction R01624. No gene is listed for this step.
Step 4: Acetyl-[acyl-carrier protein] + Malonyl-[acyl-carrier protein] <=> Acetoacetyl-[acp]. Reaction R04355 (Hydth_0243), as in step 1 of module M00083.
Alternative to steps 3-4: Acetyl-CoA + Malonyl-[acyl-carrier protein] <=> Acetoacetyl-[acp]. Acetyl-CoA + Malonyl-[acyl-carrier protein] <=> Acetoacetyl-[acp] + CoA + CO2 (R10707, EC 2.3.1.180). Catalysed by 3-oxoacyl-[acyl-carrier-protein] synthase III: Hydth_0803.

Proline biosynthesis, glutamate => proline (module M00015, complete in this genome):
Step 1: L-Glutamate <=> L-Glutamyl 5-phosphate. ATP + L-Glutamate <=> ADP + L-Glutamyl 5-phosphate (R00239, EC 2.7.2.11). Catalysed by glutamate 5-kinase: Hydth_1833.
Step 2: L-Glutamyl 5-phosphate <=> L-Glutamate 5-semialdehyde. L-Glutamate 5-semialdehyde + Orthophosphate + NADP+ <=> L-Glutamyl 5-phosphate + NADPH + H+ (R03313, EC 1.2.1.41). Catalysed by glutamate-5-semialdehyde dehydrogenase: Hydth_0038.
Step 3: L-Glutamate 5-semialdehyde <=> (S)-1-Pyrroline-5-carboxylate. L-Glutamate 5-semialdehyde <=> (S)-1-Pyrroline-5-carboxylate + H2O (R03314). Non-enzymatic.
Step 4: (S)-1-Pyrroline-5-carboxylate <=> L-Proline. L-Proline + NADP+ <=> (S)-1-Pyrroline-5-carboxylate + NADPH + H+ (R01251, EC 1.5.1.2). Catalysed by pyrroline-5-carboxylate reductase: Hydth_1569.

Assimilatory nitrate reduction, nitrate => ammonia (module M00531, complete in this genome):
Step 1: Nitrate <=> Nitrite. Nitrite + H2O + 2 Oxidized ferredoxin <=> Nitrate + 2 Reduced ferredoxin (R00791, EC 1.7.7.2). Catalysed by ferredoxin-nitrate reductase: Hydth_1102. Alternatively: Nitrite + Acceptor + H2O <=> Nitrate + Reduced acceptor (R00798, EC 1.7.99.-). Catalysed by nitrate reductase / nitrite oxidoreductase, alpha subunit: Hydth_1702; nitrate reductase / nitrite oxidoreductase, beta subunit: Hydth_1701.
Step 2: Nitrite <=> Ammonia. Ammonia + 2 H2O + 6 Oxidized ferredoxin <=> Nitrite + 6 Reduced ferredoxin + 6 H+ (R00790, EC 1.7.7.1). Catalysed by ferredoxin-nitrite reductase: Hydth_0441.

Pyruvate oxidation, pyruvate => acetyl-CoA (module M00307, complete in this genome):
Step 1: Pyruvate + Thiamin diphosphate => 2-(alpha-Hydroxyethyl)thiamine diphosphate. Pyruvate + Thiamin diphosphate <=> 2-(alpha-Hydroxyethyl)thiamine diphosphate + CO2 (R00014, EC 1.2.4.1, 2.2.1.6). Catalysed by pyruvate dehydrogenase E1 component subunit alpha: Hydth_1481; pyruvate dehydrogenase E1 component subunit beta: Hydth_1482; acetolactate synthase I/II/III large subunit: Hydth_0635; acetolactate synthase I/III small subunit: Hydth_0636.
Step 2: 2-(alpha-Hydroxyethyl)thiamine diphosphate + Enzyme N6-(lipoyl)lysine <=> [Dihydrolipoyllysine-residue acetyltransferase] S-acetyldihydrolipoyllysine + Thiamin diphosphate (R03270, EC 1.2.4.1). Catalysed by pyruvate dehydrogenase E1 component subunit alpha: Hydth_1481; pyruvate dehydrogenase E1 component subunit beta: Hydth_1482.
Step 3: [Dihydrolipoyllysine-residue acetyltransferase] S-acetyldihydrolipoyllysine => Acetyl-CoA + Enzyme N6-(dihydrolipoyl)lysine. Acetyl-CoA + Enzyme N6-(dihydrolipoyl)lysine <=> CoA + [Dihydrolipoyllysine-residue acetyltransferase] S-acetyldihydrolipoyllysine (R02569, EC 2.3.1.12). Catalysed by pyruvate dehydrogenase E2 component (dihydrolipoyllysine-residue acetyltransferase): Hydth_1483.
Alternative to steps 1-3: Pyruvate <=> Acetyl-CoA. Pyruvate + CoA + NAD+ <=> Acetyl-CoA + CO2 + NADH + H+ (R00209, EC 1.2.1.104). Catalysed by pyruvate dehydrogenase E1 component subunit alpha: Hydth_1481; pyruvate dehydrogenase E1 component subunit beta: Hydth_1482; dihydrolipoyl dehydrogenase: Hydth_1201, Hydth_1484; pyruvate dehydrogenase E2 component (dihydrolipoyllysine-residue acetyltransferase): Hydth_1483. Alternatively: Reaction R01196 (Hydth_1087, Hydth_1541, Hydth_1088, Hydth_1540, Hydth_1090, Hydth_1089, Hydth_1539, Hydth_1085, Hydth_1084), as in step 1 of module M00173.
Step 4: Enzyme N6-(dihydrolipoyl)lysine <=> Enzyme N6-(lipoyl)lysine. Enzyme N6-(dihydrolipoyl)lysine + NAD+ <=> Enzyme N6-(lipoyl)lysine + NADH + H+ (R07618, EC 1.8.1.4). Catalysed by dihydrolipoyl dehydrogenase: Hydth_1201, Hydth_1484.

Arginine biosynthesis, ornithine => arginine (module M00844, complete in this genome):
Step 1: Carbamoyl phosphate + L-Ornithine <=> L-Citrulline. Carbamoyl phosphate + L-Ornithine <=> Orthophosphate + L-Citrulline (R01398, EC 2.1.3.3). Catalysed by ornithine carbamoyltransferase: Hydth_1192.
Step 2: L-Citrulline + L-Aspartate <=> N-(L-Arginino)succinate. ATP + L-Citrulline + L-Aspartate <=> AMP + Diphosphate + N-(L-Arginino)succinate (R01954, EC 6.3.4.5). Catalysed by argininosuccinate synthase: Hydth_0193.
Step 3: N-(L-Arginino)succinate <=> L-Arginine + Fumarate. N-(L-Arginino)succinate <=> Fumarate + L-Arginine (R01086, EC 4.3.2.1). Catalysed by argininosuccinate lyase: Hydth_1816.

UDP-GlcA/GalA biosynthesis, UDP-Glc => UDP-GlcA => UDP-GalA (module M00999, complete in this genome):
Step 1: UDP-glucose <=> UDP-glucuronate. UDP-glucose + H2O + 2 NAD+ <=> UDP-glucuronate + 2 NADH + 2 H+ (R00286, EC 1.1.1.22). Catalysed by UDPglucose 6-dehydrogenase: Hydth_0364.
Step 2: UDP-glucuronate <=> UDP-D-galacturonate (R01385, EC 5.1.3.6). Catalysed by UDP-glucuronate 4-epimerase: Hydth_1348.

Citrate cycle (TCA cycle, Krebs cycle) (module M00009, partly present):
Step 1: Acetyl-CoA + Oxaloacetate <=> Citrate. Reaction R00351. No gene is listed for this step.
Step 2: Citrate <=> Isocitrate. Reaction R01325 (Hydth_0755), as in step 11 of module M00173. Then: Reaction R01900 (Hydth_0755), as in step 10 of module M00173. Alternatively: Citrate <=> Isocitrate (R01324, EC 4.2.1.3). Catalysed by aconitate hydratase: Hydth_0755.
Step 3: Isocitrate <=> 2-Oxoglutarate. Isocitrate + NADP+ <=> Oxalosuccinate + NADPH + H+ (R01899, EC 1.1.1.42). Catalysed by isocitrate dehydrogenase: Hydth_0836. Then: Oxalosuccinate <=> 2-Oxoglutarate + CO2 (R00268, EC 1.1.1.42). Catalysed by isocitrate dehydrogenase: Hydth_0836. Alternatively: Reaction R00267 (Hydth_0836), as in step 9 of module M00173.
Step 4: 2-Oxoglutarate + Enzyme N6-(lipoyl)lysine => [Dihydrolipoyllysine-residue succinyltransferase] S-succinyldihydrolipoyllysine. Reaction R00621 then R03316 or R01700. No gene is listed for this step.
Step 5: [Dihydrolipoyllysine-residue succinyltransferase] S-succinyldihydrolipoyllysine => Succinyl-CoA + Enzyme N6-(dihydrolipoyl)lysine. Reaction R02570. No gene is listed for this step.
Step 6: Enzyme N6-(dihydrolipoyl)lysine <=> Enzyme N6-(lipoyl)lysine. Reaction R07618 (Hydth_1201, Hydth_1484), as in step 4 of module M00307.
Alternative to steps 4-5: 2-Oxoglutarate <=> Succinyl-CoA. Reaction R01197 (Hydth_1085, Hydth_1084), as in step 8 of module M00173.
Step 7: Succinyl-CoA <=> Succinate. Reaction R00405 (Hydth_1874, Hydth_1875), as in step 7 of module M00173.
Step 8: Succinate <=> Fumarate. Reaction R02164. No gene is listed for this step.
Step 9: Fumarate <=> (S)-Malate. Reaction R01082 (Hydth_0757, Hydth_0299), as in step 5 of module M00173.
Step 10: (S)-Malate <=> Oxaloacetate. Reaction R00342 (Hydth_0756), as in step 4 of module M00173.

Heme biosynthesis, plants and bacteria, glutamate => heme (module M00121, partly present):
Step 1: L-Glutamate <=> L-Glutamyl-tRNA(Glu). tRNA(Glu) + L-Glutamate + ATP <=> L-Glutamyl-tRNA(Glu) + Diphosphate + AMP (R05578, EC 6.1.1.24). Catalysed by nondiscriminating glutamyl-tRNA synthetase: Hydth_0597.
Step 2: L-Glutamyl-tRNA(Glu) <=> (S)-4-Amino-5-oxopentanoate. L-Glutamyl-tRNA(Glu) + NADPH + H+ <=> (S)-4-Amino-5-oxopentanoate + tRNA(Glu) + NADP+ (R04109, EC 1.2.1.70). Catalysed by glutamyl-tRNA reductase: Hydth_0326.
Step 3: (S)-4-Amino-5-oxopentanoate <=> 5-Aminolevulinate. 5-Aminolevulinate <=> (S)-4-Amino-5-oxopentanoate (R02272, EC 5.4.3.8). Catalysed by glutamate-1-semialdehyde 2,1-aminomutase: Hydth_0996, Hydth_1337.
Step 4: 5-Aminolevulinate <=> Porphobilinogen. 2 5-Aminolevulinate <=> Porphobilinogen + 2 H2O (R00036, EC 4.2.1.24). Catalysed by porphobilinogen synthase: Hydth_0481.
Step 5: Porphobilinogen <=> Hydroxymethylbilane. 4 Porphobilinogen + H2O <=> Hydroxymethylbilane + 4 Ammonia (R00084, EC 2.5.1.61). Catalysed by hydroxymethylbilane synthase: Hydth_1258.
Step 6: Hydroxymethylbilane <=> Uroporphyrinogen III. Hydroxymethylbilane <=> Uroporphyrinogen III + H2O (R03165, EC 4.2.1.75). Catalysed by uroporphyrinogen-III synthase: Hydth_1101, Hydth_1825.
Step 7: Uroporphyrinogen III <=> Coproporphyrinogen III. Uroporphyrinogen III <=> Coproporphyrinogen III + 4 CO2 (R03197, EC 4.1.1.37). Catalysed by uroporphyrinogen decarboxylase: Hydth_0775.
Step 8: Coproporphyrinogen III <=> Protoporphyrinogen IX. Coproporphyrinogen III + 2 S-Adenosyl-L-methionine <=> Protoporphyrinogen IX + 2 CO2 + 2 L-Methionine + 2 5'-Deoxyadenosine (R06895, EC 1.3.98.3). Catalysed by oxygen-independent coproporphyrinogen III oxidase: Hydth_1253.
Step 9: Protoporphyrinogen IX <=> Protoporphyrin. Protoporphyrinogen IX + 3 Oxygen <=> Protoporphyrin + 3 Hydrogen peroxide (R03222, EC 1.3.3.4). Catalysed by protoporphyrinogen/coproporphyrinogen III oxidase: Hydth_1553.
Step 10: Protoporphyrin <=> Heme. Protoporphyrin + Fe2+ <=> Heme + 2 H+ (R00310, EC 4.98.1.1). Catalysed by protoporphyrin/coproporphyrin ferrochelatase: Hydth_0336.

Reductive pentose phosphate cycle (Calvin cycle) (module M00165, partly present):
Step 1: CO2 + D-Ribulose 1,5-bisphosphate <=> 3-Phospho-D-glycerate. Reaction R00024. No gene is listed for this step.
Step 2: 3-Phospho-D-glycerate <=> 3-Phospho-D-glyceroyl phosphate. ATP + 3-Phospho-D-glycerate <=> ADP + 3-Phospho-D-glyceroyl phosphate (R01512, EC 2.7.2.3). Catalysed by phosphoglycerate kinase: Hydth_0108.
Step 3: 3-Phospho-D-glyceroyl phosphate <=> D-Glyceraldehyde 3-phosphate. D-Glyceraldehyde 3-phosphate + Orthophosphate + NAD+ <=> 3-Phospho-D-glyceroyl phosphate + NADH + H+ (R01061, EC 1.2.1.12). Catalysed by glyceraldehyde 3-phosphate dehydrogenase (phosphorylating): Hydth_1012.
Step 4: D-Glyceraldehyde 3-phosphate <=> Glycerone phosphate (R01015, EC 5.3.1.1). Catalysed by triosephosphate isomerase (TIM): Hydth_0610.
Step 5: D-Glyceraldehyde 3-phosphate + Glycerone phosphate <=> D-Fructose 1,6-bisphosphate. D-Fructose 1,6-bisphosphate <=> Glycerone phosphate + D-Glyceraldehyde 3-phosphate (R01068, EC 4.1.2.13). Catalysed by fructose 1,6-bisphosphate aldolase/phosphatase: Hydth_0338; fructose-bisphosphate aldolase / 2-amino-3,7-dideoxy-D-threo-hept-6-ulosonate synthase: Hydth_0011.
Step 6: D-Fructose 1,6-bisphosphate <=> D-Fructose 6-phosphate. D-Fructose 1,6-bisphosphate + H2O <=> D-Fructose 6-phosphate + Orthophosphate (R00762, EC 3.1.3.11). Catalysed by fructose 1,6-bisphosphate aldolase/phosphatase: Hydth_0338.
Step 7: D-Fructose 6-phosphate + D-Glyceraldehyde 3-phosphate <=> D-Erythrose 4-phosphate + D-Xylulose 5-phosphate. Reaction R01067 (Hydth_0118), as in step 8 of module M00004.
Step 8: D-Erythrose 4-phosphate + Glycerone phosphate <=> Sedoheptulose 1,7-bisphosphate. Reaction R01829. No gene is listed for this step.
Step 9: From the product of step 7: D-Erythrose 4-phosphate + D-Fructose 6-phosphate <=> Sedoheptulose 7-phosphate + D-Glyceraldehyde 3-phosphate. Reaction R08575 (Hydth_1554), as in step 7 of module M00004.
Step 10: From the product of step 8: Sedoheptulose 1,7-bisphosphate <=> Sedoheptulose 7-phosphate. Reaction R01845. No gene is listed for this step.
Step 11: Sedoheptulose 7-phosphate + D-Glyceraldehyde 3-phosphate <=> D-Ribose 5-phosphate + D-Xylulose 5-phosphate. Reaction R01641 (Hydth_0118), as in step 6 of module M00004.
Step 12: D-Ribose 5-phosphate <=> D-Ribulose 5-phosphate. Reaction R01056 (Hydth_0868), as in step 5 of module M00004.
Step 13: From the product of step 11: D-Xylulose 5-phosphate <=> D-Ribulose 5-phosphate. Reaction R01529 (Hydth_0227), as in step 4 of module M00004.
Step 14: D-Ribulose 5-phosphate <=> D-Ribulose 1,5-bisphosphate. Reaction R01523. No gene is listed for this step.

Histidine biosynthesis, PRPP => histidine (module M00026, partly present):
Step 1: 5-Phospho-alpha-D-ribose 1-diphosphate <=> 1-(5-Phospho-D-ribosyl)-ATP. 1-(5-Phospho-D-ribosyl)-ATP + Diphosphate <=> ATP + 5-Phospho-alpha-D-ribose 1-diphosphate (R01071, EC 2.4.2.17). Catalysed by ATP phosphoribosyltransferase: Hydth_1802; ATP phosphoribosyltransferase regulatory subunit: Hydth_1580.
Step 2: 1-(5-Phospho-D-ribosyl)-ATP <=> Phosphoribosyl-AMP. 1-(5-Phospho-D-ribosyl)-ATP + H2O <=> Phosphoribosyl-AMP + Diphosphate (R04035, EC 3.6.1.31). Catalysed by phosphoribosyl-AMP cyclohydrolase / phosphoribosyl-ATP pyrophosphohydrolase: Hydth_0179.
Step 3: Phosphoribosyl-AMP <=> 5-(5-Phospho-D-ribosylaminoformimino)-1-(5-phosphoribosyl)-imidazole-4-carboxamide. Phosphoribosyl-AMP + H2O <=> 5-(5-Phospho-D-ribosylaminoformimino)-1-(5-phosphoribosyl)-imidazole-4-carboxamide (R04037, EC 3.5.4.19). Catalysed by phosphoribosyl-AMP cyclohydrolase / phosphoribosyl-ATP pyrophosphohydrolase: Hydth_0179.
Step 4: 5-(5-Phospho-D-ribosylaminoformimino)-1-(5-phosphoribosyl)-imidazole-4-carboxamide <=> N-(5'-Phospho-D-1'-ribulosylformimino)-5-amino-1-(5''-phospho-D-ribosyl)-4-imidazolecarboxamide (R04640, EC 5.3.1.16). Catalysed by phosphoribosylformimino-5-aminoimidazole carboxamide ribotide isomerase: Hydth_0648.
Step 5: N-(5'-Phospho-D-1'-ribulosylformimino)-5-amino-1-(5''-phospho-D-ribosyl)-4-imidazolecarboxamide <=> D-erythro-1-(Imidazol-4-yl)glycerol 3-phosphate. N-(5'-Phospho-D-1'-ribulosylformimino)-5-amino-1-(5''-phospho-D-ribosyl)-4-imidazolecarboxamide + L-Glutamine <=> D-erythro-1-(Imidazol-4-yl)glycerol 3-phosphate + 1-(5'-Phosphoribosyl)-5-amino-4-imidazolecarboxamide + L-Glutamate (R04558, EC 4.3.2.10). Catalysed by imidazole glycerol-phosphate synthase subunit HisF: Hydth_0415; imidazole glycerol-phosphate synthase subunit HisH: Hydth_0874.
Step 6: D-erythro-1-(Imidazol-4-yl)glycerol 3-phosphate <=> 3-(Imidazol-4-yl)-2-oxopropyl phosphate. D-erythro-1-(Imidazol-4-yl)glycerol 3-phosphate <=> 3-(Imidazol-4-yl)-2-oxopropyl phosphate + H2O (R03457, EC 4.2.1.19). Catalysed by imidazoleglycerol-phosphate dehydratase: Hydth_1819.
Step 7: 3-(Imidazol-4-yl)-2-oxopropyl phosphate <=> L-Histidinol phosphate. L-Histidinol phosphate + 2-Oxoglutarate <=> 3-(Imidazol-4-yl)-2-oxopropyl phosphate + L-Glutamate (R03243, EC 2.6.1.9). Catalysed by histidinol-phosphate aminotransferase: Hydth_1516.
Step 8: L-Histidinol phosphate <=> L-Histidinol. Reaction R03013. No gene is listed for this step.
Step 9: L-Histidinol <=> L-Histidinal. L-Histidinol + NAD+ <=> L-Histidinal + NADH + H+ (R03012, EC 1.1.1.23). Catalysed by histidinol dehydrogenase: Hydth_0353.
Step 10: L-Histidinal <=> L-Histidine. L-Histidinal + H2O + NAD+ <=> L-Histidine + NADH + H+ (R01163, EC 1.1.1.23). Catalysed by histidinol dehydrogenase: Hydth_0353.

Riboflavin biosynthesis, plants and bacteria, GTP => riboflavin/FMN/FAD (module M00125, partly present):
Step 1: GTP <=> 2,5-Diamino-6-(5-phospho-D-ribosylamino)pyrimidin-4(3H)-one. GTP + 4 H2O <=> Formate + 2,5-Diamino-6-(5-phospho-D-ribosylamino)pyrimidin-4(3H)-one + 2 Orthophosphate (R00425, EC 3.5.4.25). Catalysed by 3,4-dihydroxy 2-butanone 4-phosphate synthase / GTP cyclohydrolase II: Hydth_1076.
Step 2: 2,5-Diamino-6-(5-phospho-D-ribosylamino)pyrimidin-4(3H)-one <=> 5-Amino-6-(5'-phosphoribosylamino)uracil. 2,5-Diamino-6-(5-phospho-D-ribosylamino)pyrimidin-4(3H)-one + H2O <=> 5-Amino-6-(5'-phosphoribosylamino)uracil + Ammonia (R03459, EC 3.5.4.26). Catalysed by diaminohydroxyphosphoribosylaminopyrimidine deaminase / 5-amino-6-(5-phosphoribosylamino)uracil reductase: Hydth_0976.
Step 3: 5-Amino-6-(5'-phosphoribosylamino)uracil <=> 5-Amino-6-(5'-phospho-D-ribitylamino)uracil. 5-Amino-6-(5'-phospho-D-ribitylamino)uracil + NADP+ <=> 5-Amino-6-(5'-phosphoribosylamino)uracil + NADPH + H+ (R03458, EC 1.1.1.193). Catalysed by diaminohydroxyphosphoribosylaminopyrimidine deaminase / 5-amino-6-(5-phosphoribosylamino)uracil reductase: Hydth_0976.
Step 4: 5-Amino-6-(5'-phospho-D-ribitylamino)uracil <=> 5-Amino-6-(1-D-ribitylamino)uracil. Reaction R07280. No gene is listed for this step.
Step 5: New starting compound: D-Ribulose 5-phosphate <=> L-3,4-Dihydroxybutan-2-one 4-phosphate. D-Ribulose 5-phosphate <=> L-3,4-Dihydroxybutan-2-one 4-phosphate + Formate (R07281, EC 4.1.99.12). Catalysed by 3,4-dihydroxy 2-butanone 4-phosphate synthase / GTP cyclohydrolase II: Hydth_1076.
